EMBL GEMs Streptomyces alni CGMCC 4 3510: Vitamins and Cofactor Biosynthesis
Organism: Streptomyces alni CGMCC 4 3510
10 reactions and 9 genes.
The model file names no subsystems; reactions are grouped by the subsystem or pathway that their identifiers have in BiGG, VMH, KEGG or MetaCyc, so a group may be only a fragment of its pathway.

reaction | equation | compartment | EC | gene rule | PMID
Acyl Carrier Protein Synthase | CoA + H2O -> 2 H+ + Pantetheine 4'-phosphate + Adenosine 3',5'-bisphosphate | cytosol | 3.6.1.- | WP_093717038.1 | -
Futalosine synthase | Chorismate + H+ + IMP + Phosphoenolpyruvate -> CO2 + 2 Phosphate + Pyruvate + Futalosine | cytosol | - | WP_093713113.1 | -
Futalosine hydrolase | H2O + Futalosine -> Hypoxanthine + De-hypoxanthine futalosine | cytosol | 3.2.2.26 | WP_093715621.1 | -
Dehypoxanthinylfutalosine cyclase | 2 S-Adenosyl-L-methionine + 2 Flavodoxin reduced + De-hypoxanthine futalosine -> 2 5'-Deoxyadenosine + 2 Flavodoxin semi oxidized + 2 L-Methionine + Cyclic de-hypoxanthine futalosine | cytosol | - | WP_093713107.1 or WP_093713119.1 | -
1,4-dihydroxy-6-naphthoate synthase | Cyclic de-hypoxanthine futalosine -> 1,4-Dihydroxy-2-naphthoate + D-Glyceraldehyde | cytosol | - | WP_093715476.1 | -
Hydroxymethylpyrimidine kinase (CTP) | 4-Amino-5-hydroxymethyl-2-methylpyrimidine + CTP -> 4-Amino-2-methyl-5-phosphomethylpyrimidine + CDP + H+ | cytosol | - | WP_093716597.1 | -
Hydroxymethylpyrimidine kinase (UTP) | 4-Amino-5-hydroxymethyl-2-methylpyrimidine + UTP -> 4-Amino-2-methyl-5-phosphomethylpyrimidine + H+ + UDP | cytosol | - | WP_093716597.1 | -
Hydroxymethylpyrimidine kinase (GTP) | 4-Amino-5-hydroxymethyl-2-methylpyrimidine + GTP -> 4-Amino-2-methyl-5-phosphomethylpyrimidine + GDP + H+ | cytosol | - | WP_093716597.1 | -
2C-methyl-D-erythritol 2,4 cyclodiphosphate dehydratase | 2-C-methyl-D-erythritol 2,4-cyclodiphosphate + H+ + Ferredoxin (reduced form 4:2) -> 1-hydroxy-2-methyl-2-(E)-butenyl 4-diphosphate + H2O + Ferredoxin (oxidized form 4:2) | cytosol | - | WP_093716528.1 | -
Phosphopantothenate-cysteine ligase | D-4'-Phosphopantothenate + CTP + L-Cysteine -> N-((R)-4-Phosphopantothenoyl)-L-cysteine + CDP + H+ + Phosphate | cytosol | 6.3.2.5 | WP_093712871.1 | -

Genes: WP_093717038.1, WP_093715476.1, WP_093713107.1, WP_093713119.1, WP_093715621.1, WP_093713113.1, WP_093716597.1, WP_093716528.1, WP_093712871.1